Sulfur metabolism in Saccharomyces cerevisiae
Subsystem of Saccharomyces_cerevisiae_(baker's_yeast)_SEED_model (yw595/SEED), a genome-scale metabolic model of Saccharomyces cerevisiae. It holds 3 reactions and 3 genes.
The model file names no subsystems; reactions are grouped by the subsystem or pathway that their identifiers have in BiGG, VMH, KEGG or MetaCyc, so a group may be only a fragment of its pathway.

1. adenosine 3',5'-bisphosphate,sulfite:oxidized-thioredoxin oxidoreductase (rxn05239), EC 1.8.4.8
   3-phosphoadenylylsulfate + trdrd → Adenosine 3-5-bisphosphate + Sulfite + trdox  (cytosol)
   Genes: MET16

2. hydrogen-sulfide:NADP+ oxidoreductase (rxn00623), EC 1.8.2.2
   3 NADPH + 4 H+ + Sulfite → 3 H2O + 3 NADP + H2S  (cytosol)
   Genes: MET10

3. ADP:sulfate adenylyltransferase (rxn00380), EC 2.7.7.5
   Phosphate + APS → ADP + Sulfate  (cytosol)
   Genes: APA1